# Homologous recombination - Pseudomonas putida GB-1
KEGG pathway ppg03440
Organism: Pseudomonas putida GB-1 (Prokaryotes > Bacteria > other Gammaproteobacteria > Pseudomonas)
Genes are placed on KEGG's reference pathway by orthology. The organism may not use every step.
Class: Genetic Information Processing > Replication and repair

[Genes]
  PputGB1_1082: single-stranded-DNA-specific exonuclease RecJ [K07462; EC 3.1.-.-]
  PputGB1_0514: single-strand binding protein [K03111]
  PputGB1_0005: DNA replication and repair protein RecF [K03629]
  PputGB1_4372: DNA repair protein RecO [K03584]
  PputGB1_3832: recombination protein RecR [K06187]
  PputGB1_1231: recA protein [K03553]
  PputGB1_0138: DNA polymerase I [K02335; EC 2.7.7.7]
  PputGB1_4202: Holliday junction DNA helicase RuvA [K03550]
  PputGB1_4201: Holliday junction DNA helicase RuvB [K03551; EC 5.6.2.4]
  PputGB1_4203: crossover junction endodeoxyribonuclease RuvC [K01159; EC 3.1.21.10]
  PputGB1_5358: ATP-dependent DNA helicase RecG [K03655; EC 5.6.2.4]
  PputGB1_4671: exodeoxyribonuclease V, beta subunit [K03582; EC 3.1.11.5]
  PputGB1_4672: exodeoxyribonuclease V, gamma subunit [K03583; EC 3.1.11.5]
  PputGB1_4670: exodeoxyribonuclease V, alpha subunit [K03581; EC 3.1.11.5]
  PputGB1_1161: DNA polymerase III, alpha subunit [K02337; EC 2.7.7.7]
  PputGB1_0004: DNA polymerase III, beta subunit [K02338; EC 2.7.7.7]
  PputGB1_3834: DNA polymerase III, subunits gamma and tau [K02343; EC 2.7.7.7]
  PputGB1_4849: DNA polymerase III, delta subunit [K02340; EC 2.7.7.7]
  PputGB1_1496: DNA polymerase III, delta prime subunit [K02341; EC 2.7.7.7]
  PputGB1_3713: DNA polymerase III, epsilon subunit [K02342; EC 2.7.7.7]
  PputGB1_4781: DNA polymerase III, epsilon subunit [K02342; EC 2.7.7.7]
  PputGB1_0381: DNA polymerase III, epsilon subunit [K02342; EC 2.7.7.7]
  PputGB1_1721: Exonuclease RNase T and DNA polymerase III [K02342; EC 2.7.7.7]
  PputGB1_0985: DNA-directed DNA polymerase [K02339; EC 2.7.7.7]
  PputGB1_5138: primosomal protein N' [K04066; EC 5.6.2.4]
